One subsystem of Lactobacillus salivarius strain KLA005 (Tjmoutinho/Lactobacillus), a genome-scale metabolic model of Ligilactobacillus salivarius: 17 reactions and 20 genes.
The model file names no subsystems; reactions are grouped by the subsystem or pathway that their identifiers have in BiGG, VMH, KEGG or MetaCyc, so a group may be only a fragment of its pathway.

1. N-Acetylneuraminate pyruvate-lyase (N-acetyl-D-mannosamine-forming), EC 2.7.1.59, 4.1.3.3, 4.2.1.66
   Neu5Ac <=> Pyruvate + N-Acetyl-D-mannosamine  (cytosol)
   Genes: 1624__SBML_DOTeSBML_DOT__peg_._1380 or 1624__SBML_DOTeSBML_DOT__peg_._1380

2. ATP:N-acyl-D-mannosamine 6-phosphotransferase, EC 2.7.1.60
   ATP + N-Acetyl-D-mannosamine <=> ADP + H+ + N-Acetylmannosamine 6-phosphate  (cytosol)
   Genes: 1624__SBML_DOTeSBML_DOT__peg_._1379

3. N-Acetyl-D-glucosamine 6-phosphate 2-epimerase, EC 5.1.3.9
   N-Acetyl-D-glucosamine 6-phosphate <=> N-Acetylmannosamine 6-phosphate  (cytosol)
   Genes: 1624__SBML_DOTeSBML_DOT__peg_._1381

4. ATP:L-arabinose 1-phosphotransferase, EC 2.7.1.46
   ATP + L-Arabinose <=> ADP + H+ + beta-L-Arabinose 1-phosphate  (cytosol)
   Genes: 1624__SBML_DOTeSBML_DOT__peg_._2220

5. CDP-3,6-dideoxy-D-glucose 2-epimerase, EC 5.1.3.10
   CDPparatose <=> CDPtyvelose  (cytosol)
   Genes: 1624__SBML_DOTeSBML_DOT__peg_._403

6. N-Acetyl-D-glucosamine-6-phosphate amidohydrolase, EC 3.5.1.25
   H2O + N-Acetyl-D-glucosamine 6-phosphate <=> Acetate + D-Glucosamine phosphate  (cytosol)
   Genes: 1624__SBML_DOTeSBML_DOT__peg_._276

7. D-glucosamine-6-phosphate aminohydrolase (ketol isomerizing), EC 3.5.99.6
   H2O + D-Glucosamine phosphate => NH3 + D-fructose-6-phosphate  (cytosol)
   Genes: 1624__SBML_DOTeSBML_DOT__peg_._277

8. D-Glucosamine 1-phosphate 1,6-phosphomutase, EC 5.4.2.10
   D-Glucosamine1-phosphate <=> D-Glucosamine phosphate  (cytosol)
   Genes: 1624__SBML_DOTeSBML_DOT__peg_._314 or 1624__SBML_DOTeSBML_DOT__peg_._842

9. UTP:alpha-D-xylose-1-phosphate uridylyltransferase, EC 2.7.7.11
   UTP + alpha-D-Xylose 1-phosphate <=> PPi + H+ + UDP-xylose  (cytosol)
   Genes: 1624__SBML_DOTeSBML_DOT__peg_._1021 or 1624__SBML_DOTeSBML_DOT__peg_._1022

10. UDP-N-acetylmuramate:NADP+ oxidoreductase, EC 1.1.1.158, 1.3.1.98
   NADP + UDP-MurNAc <=> NADPH + H+ + UDP-N-acetylglucosamine enolpyruvate  (cytosol)
   Genes: 1624__SBML_DOTeSBML_DOT__peg_._310

11. Phosphoenolpyruvate:UDP-N-acetyl-D-glucosamine 1-carboxyvinyl-transferase, EC 2.5.1.7
   UDP-N-acetylglucosamine + Phosphoenolpyruvate <=> Phosphate + UDP-N-acetylglucosamine enolpyruvate  (cytosol)
   Genes: 1624__SBML_DOTeSBML_DOT__peg_._1528 or 1624__SBML_DOTeSBML_DOT__peg_._2049

12. Acetyl-CoA:D-glucosamine-1-phosphate N-acetyltransferase, EC 2.3.1.157
   Acetyl-CoA + D-Glucosamine1-phosphate => CoA + H+ + N-Acetyl-D-glucosamine1-phosphate  (cytosol)
   Genes: 1624__SBML_DOTeSBML_DOT__peg_._180 and 1624__SBML_DOTeSBML_DOT__peg_._180

13. UTP:N-acetyl-alpha-D-glucosamine-1-phosphate uridylyltransferase, EC 2.7.7.23
   UTP + N-Acetyl-D-glucosamine1-phosphate <=> PPi + UDP-N-acetylglucosamine  (cytosol)
   Genes: (1624__SBML_DOTeSBML_DOT__peg_._180 and 1624__SBML_DOTeSBML_DOT__peg_._180) or 1624__SBML_DOTeSBML_DOT__peg_._385

14. UDP-N-acetyl-D-glucosamine 2-epimerase, EC 3.2.1.183, 5.1.3.14
   H2O + UDP-N-acetylglucosamine => UDP + N-Acetyl-D-mannosamine  (cytosol)
   Genes: 1624__SBML_DOTeSBML_DOT__peg_._403

15. UDP-N-acetyl-D-glucosamine 4-epimerase, EC 5.1.3.2, 5.1.3.7
   UDP-N-acetylglucosamine <=> UDP-N-acetyl-D-galactosamine  (cytosol)
   Genes: 1624__SBML_DOTeSBML_DOT__peg_._1034 or 1624__SBML_DOTeSBML_DOT__peg_._1714 or 1624__SBML_DOTeSBML_DOT__peg_._898

16. UDP-N-acetyl-D-glucosamine 2-epimerase, EC 5.1.3.14
   UDP-N-acetylglucosamine <=> UDP-N-acetyl-D-mannosamine  (cytosol)
   Genes: 1624__SBML_DOTeSBML_DOT__peg_._403

17. ATP:D-galacturonate 1-phosphotransferase, EC 2.7.1.44
   ATP + D-Galacturonate <=> ADP + H+ + D-Galacturonate 1-phosphate  (cytosol)
   Genes: 1624__SBML_DOTeSBML_DOT__peg_._239

Genes: 1624__SBML_DOTeSBML_DOT__peg_._1380, 1624__SBML_DOTeSBML_DOT__peg_._2220, 1624__SBML_DOTeSBML_DOT__peg_._403, 1624__SBML_DOTeSBML_DOT__peg_._1034, 1624__SBML_DOTeSBML_DOT__peg_._1714, 1624__SBML_DOTeSBML_DOT__peg_._898, 1624__SBML_DOTeSBML_DOT__peg_._276, 1624__SBML_DOTeSBML_DOT__peg_._1021, 1624__SBML_DOTeSBML_DOT__peg_._1022, 1624__SBML_DOTeSBML_DOT__peg_._1379, 1624__SBML_DOTeSBML_DOT__peg_._277, 1624__SBML_DOTeSBML_DOT__peg_._1381, 1624__SBML_DOTeSBML_DOT__peg_._310, 1624__SBML_DOTeSBML_DOT__peg_._1528, 1624__SBML_DOTeSBML_DOT__peg_._2049, 1624__SBML_DOTeSBML_DOT__peg_._180, 1624__SBML_DOTeSBML_DOT__peg_._239, 1624__SBML_DOTeSBML_DOT__peg_._314, 1624__SBML_DOTeSBML_DOT__peg_._842, 1624__SBML_DOTeSBML_DOT__peg_._385

Subsystem: Amino sugar and nucleotide sugar metabolism